# Metabolic pathways - Klebsiella pneumoniae Kp52.145 (part 10 of 11)
KEGG pathway kpnk01100
Organism: Klebsiella pneumoniae Kp52.145 (Prokaryotes > Bacteria > Enterobacteria > Klebsiella)
Genes are placed on KEGG's reference pathway by orthology. The organism may not use every step.

Further reactions:
* Propanoate <=> Propanoyl-CoA. Acetyl-CoA + Propanoate <=> Acetate + Propanoyl-CoA (R00928, EC 2.8.3.1). Catalysed by propionate CoA-transferase: unnamed protein product.
* Propanoate <=> Propanoyl phosphate. ATP + Propanoate <=> ADP + Propanoyl phosphate (R01353, EC 2.7.2.1, 2.7.2.15). Catalysed by acetate kinase: ackA; propionate kinase: tdcD (BN49_3394); propionate kinase: pduW (BN49_0886).
* D-Tagatose 6-phosphate <=> D-Tagatose 1,6-bisphosphate. D-Tagatose 6-phosphate + ATP <=> D-Tagatose 1,6-bisphosphate + ADP (R03236, EC 2.7.1.11). Catalysed by 6-phosphofructokinase 1: pfkA, unnamed protein product; 6-phosphofructokinase 2: pfkB.
* D-Tagatose 6-phosphate <=> D-Tagatose 1,6-bisphosphate. CTP + D-Tagatose 6-phosphate <=> CDP + D-Tagatose 1,6-bisphosphate (R03237, EC 2.7.1.11). Catalysed by 6-phosphofructokinase 1: pfkA, unnamed protein product; 6-phosphofructokinase 2: pfkB.
* D-Tagatose 6-phosphate <=> D-Tagatose 1,6-bisphosphate. UTP + D-Tagatose 6-phosphate <=> UDP + D-Tagatose 1,6-bisphosphate (R03238, EC 2.7.1.11). Catalysed by 6-phosphofructokinase 1: pfkA, unnamed protein product; 6-phosphofructokinase 2: pfkB.
* D-Tagatose 6-phosphate <=> D-Tagatose 1,6-bisphosphate. ITP + D-Tagatose 6-phosphate <=> IDP + D-Tagatose 1,6-bisphosphate (R03239, EC 2.7.1.11). Catalysed by 6-phosphofructokinase 1: pfkA, unnamed protein product; 6-phosphofructokinase 2: pfkB.
* myo-Inositol 4-phosphate <=> myo-Inositol. myo-Inositol 4-phosphate + H2O <=> myo-Inositol + Orthophosphate (R01186, EC 3.1.3.25). Catalysed by myo-inositol-1(or 4)-monophosphatase: unnamed protein product, suhB.
* Glycerone <=> Glycerone phosphate. Phosphoenolpyruvate + Glycerone <=> Pyruvate + Glycerone phosphate (R01012, EC 2.7.1.121). Catalysed by phosphoenolpyruvate---glycerone phosphotransferase subunit DhaK: dhaK2 (BN49_0612); phosphoenolpyruvate---glycerone phosphotransferase subunit DhaL: dhaL (BN49_0611); phosphoenolpyruvate---glycerone phosphotransferase subunit DhaM: dhaM (BN49_0610).
* Glycerone <=> Glycerol. Glycerol + NAD+ <=> Glycerone + NADH + H+ (R01034, EC 1.1.1.6). Catalysed by glycerol dehydrogenase: dhaD (BN49_0613), gldA (BN49_4615).
* 4-Aminobutyraldehyde <=> 4-Aminobutanoate. 4-Aminobutyraldehyde + NAD+ + H2O <=> 4-Aminobutanoate + NADH + H+ (R02549, EC 1.2.1.19). Catalysed by aminobutyraldehyde dehydrogenase: prr.
* N-Methylputrescine <=> 1-Methylpyrrolinium. N-Methylputrescine + Oxygen + H+ <=> 1-Methylpyrrolinium + Hydrogen peroxide + Ammonia (R04027, EC 1.4.3.21). Catalysed by primary-amine oxidase: maoA.
* Putrescine <=> N-Acetylputrescine. Acetyl-CoA + Putrescine <=> CoA + N-Acetylputrescine (R01154, EC 2.3.1.57). Catalysed by diamine N-acetyltransferase: speG (BN49_2693).
* Putrescine <=> 4-Aminobutyraldehyde. Putrescine + 2-Oxoglutarate <=> 4-Aminobutyraldehyde + L-Glutamate (R01155, EC 2.6.1.82). Catalysed by putrescine aminotransferase: patA.
* 3,4-Dihydroxymandelaldehyde <=> 3,4-Dihydroxyphenylethyleneglycol. 3,4-Dihydroxyphenylethyleneglycol + NAD+ <=> 3,4-Dihydroxymandelaldehyde + NADH + H+ (R04880, EC 1.1.1.1). Catalysed by alcohol dehydrogenase: unnamed protein product; S-(hydroxymethyl)glutathione dehydrogenase / alcohol dehydrogenase: unnamed protein product; acetaldehyde dehydrogenase / alcohol dehydrogenase: adhE; alcohol dehydrogenase, propanol-preferring: unnamed protein product.
* Creatinine <=> Creatine. Creatinine + H2O <=> Creatine (R01884, EC 3.5.2.10). Catalysed by creatinine amidohydrolase: unnamed protein product (BN49_3139).
* Creatinine <=> N-Methylhydantoin. Creatinine + H2O <=> N-Methylhydantoin + Ammonia (R02922, EC 3.5.4.21). Catalysed by cytosine/creatinine deaminase: unnamed protein product, codA.
* L-Glutamate 5-semialdehyde <=> L-Glutamate. L-Glutamate 5-semialdehyde + NAD+ + H2O <=> L-Glutamate + NADH + H+ (R00245, EC 1.2.1.88). Catalysed by RHH-type transcriptional regulator, proline utilization regulon repressor / proline dehydrogenase / delta 1-pyrroline-5-carboxylate dehydrogenase: putA.
* 3'-Phosphoadenylyl sulfate <=> Adenylyl sulfate. 3'-Phosphoadenylyl sulfate + H2O <=> Adenylyl sulfate + Orthophosphate (R00508, EC 3.1.3.7). Catalysed by 3'(2'), 5'-bisphosphate nucleotidase: cysQ (BN49_4825).
* Parapyruvate <=> Pyruvate. Parapyruvate <=> 2 Pyruvate (R00008, EC 4.1.3.17). Catalysed by 4-hydroxy-4-methyl-2-oxoglutarate aldolase: unnamed protein product (BN49_0059).
* D-Galactose <=> D-Tagatose (R13545, EC 5.3.1.4). Catalysed by L-arabinose isomerase: araA.
* UDP-L-arabinose <=> UDP-L-arabinofuranose (R09009, EC 5.4.99.9). Catalysed by UDP-galactopyranose mutase: rfbD.
* Lactose <=> alpha-D-Glucose + D-Galactose. Lactose + H2O <=> alpha-D-Glucose + D-Galactose (R01678, EC 3.2.1.23). Catalysed by beta-galactosidase: unnamed protein product (BN49_2708), lacZ (BN49_pII0134).
* Raffinose <=> Sucrose. Raffinose + H2O <=> D-Galactose + Sucrose (R01103, EC 3.2.1.22). Catalysed by alpha-galactosidase: melA (BN49_4926); alpha-galactosidase: unnamed protein product (BN49_4653).
* Raffinose <=> Melibiose. Raffinose + H2O <=> Melibiose + D-Fructose (R02410, EC 3.2.1.26). Catalysed by beta-fructofuranosidase: cscA, scrB.
* Melibiose <=> D-Glucose. Melibiose + H2O <=> D-Galactose + D-Glucose (R01101, EC 3.2.1.22). Catalysed by alpha-galactosidase: melA; alpha-galactosidase: unnamed protein product.
* Stachyose <=> D-Gal alpha 1->6D-Gal alpha 1->6D-Glucose. Stachyose + H2O <=> D-Gal alpha 1->6D-Gal alpha 1->6D-Glucose + D-Fructose (R03635, EC 3.2.1.26). Catalysed by beta-fructofuranosidase: cscA, scrB.
* D-Gal alpha 1->6D-Gal alpha 1->6D-Glucose <=> D-Galactose. D-Gal alpha 1->6D-Gal alpha 1->6D-Glucose + H2O <=> D-Galactose + Melibiose (R05549, EC 3.2.1.22). Catalysed by alpha-galactosidase: melA; alpha-galactosidase: unnamed protein product.
* Raffinose <=> Stachyose. Stachyose + H2O <=> Raffinose + D-Galactose (R03634, EC 3.2.1.22). Catalysed by alpha-galactosidase: melA; alpha-galactosidase: unnamed protein product.
* sn-Glycerol 3-phosphate <=> Glycerone phosphate. sn-Glycerol 3-phosphate + NAD+ <=> Glycerone phosphate + NADH + H+ (R00842, EC 1.1.1.94). Catalysed by glycerol-3-phosphate dehydrogenase (NAD(P)+): gpsA (BN49_0159).
* sn-Glycerol 3-phosphate <=> Glycerone phosphate. sn-Glycerol 3-phosphate + NADP+ <=> Glycerone phosphate + NADPH + H+ (R00844, EC 1.1.1.94). Catalysed by glycerol-3-phosphate dehydrogenase (NAD(P)+): gpsA.
* sn-Glycerol 3-phosphate <=> Glycerol. ATP + Glycerol <=> ADP + sn-Glycerol 3-phosphate (R00847, EC 2.7.1.30). Catalysed by glycerol kinase: glpK (BN49_0096), unnamed protein product (BN49_1653).
* sn-Glycerol 3-phosphate <=> Glycerone phosphate. sn-Glycerol 3-phosphate + FAD <=> Glycerone phosphate + FADH2 (R00848, EC 1.1.5.3). Catalysed by glycerol-3-phosphate dehydrogenase: glpD (BN49_0325), glpA (BN49_3864); glycerol-3-phosphate dehydrogenase subunit B: glpB (BN49_3865); glycerol-3-phosphate dehydrogenase subunit C: glpC (BN49_3866).
* sn-Glycerol 3-phosphate <=> 1-Acyl-sn-glycerol 3-phosphate. Acyl phosphate + sn-Glycerol 3-phosphate <=> 1-Acyl-sn-glycerol 3-phosphate + Orthophosphate (R12241, EC 2.3.1.275). Catalysed by acyl phosphate:glycerol-3-phosphate acyltransferase: plsY (BN49_0644).
* 1-Organyl-2-lyso-sn-glycero-3-phosphocholine <=> 1-Radyl-2-acyl-sn-glycero-3-phosphocholine. 1-Radyl-2-acyl-sn-glycero-3-phosphocholine + H2O <=> 1-Organyl-2-lyso-sn-glycero-3-phosphocholine + Carboxylate (R07387, EC 3.1.1.4). Catalysed by phospholipase A1/A2: pldA.
* 1,2-Diacyl-sn-glycerol <=> Phosphatidate. ATP + 1,2-Diacyl-sn-glycerol <=> ADP + Phosphatidate (R02240, EC 2.7.1.107). Catalysed by diacylglycerol kinase (ATP): dgkA (BN49_5002).
* N-Acetyl-D-glucosamine 6-phosphate <=> D-Glucosamine 6-phosphate. N-Acetyl-D-glucosamine 6-phosphate + H2O <=> D-Glucosamine 6-phosphate + Acetate (R02059, EC 3.5.1.25). Catalysed by N-acetylglucosamine-6-phosphate deacetylase: nagA (BN49_1752).
* N-Acetyl-D-glucosamine 6-phosphate <=> N-Acetyl-D-mannosamine 6-phosphate (R02087, EC 5.1.3.9). Catalysed by N-acylglucosamine-6-phosphate 2-epimerase: nanE (BN49_0494).
* N-Acetyl-D-glucosamine 6-phosphate <=> N-Acetylmuramic acid 6-phosphate. (R)-Lactate + N-Acetyl-D-glucosamine 6-phosphate <=> N-Acetylmuramic acid 6-phosphate + H2O (R08555, EC 4.2.1.126). Catalysed by N-acetylmuramic acid 6-phosphate etherase: unnamed protein product (BN49_0065), murQ (BN49_2662).
* 3-(Methylthio)propanoate <=> 1,2-Dihydroxy-5-(methylthio)pent-1-en-3-one. 1,2-Dihydroxy-5-(methylthio)pent-1-en-3-one + Oxygen <=> 3-(Methylthio)propanoate + Formate + CO (R07363, EC 1.13.11.53). Catalysed by 1,2-dihydroxy-3-keto-5-methylthiopentene dioxygenase: mtnD.
* Ethylene glycol <=> Glycolaldehyde. Ethylene glycol + NAD+ <=> Glycolaldehyde + NADH + H+ (R01781, EC 1.1.1.77). Catalysed by lactaldehyde reductase: fucO (BN49_0962).
* Phytic acid <=> Inositol 1,2,3,5,6-pentakisphosphate. Phytic acid + H2O <=> Inositol 1,2,3,5,6-pentakisphosphate + Orthophosphate (R03372, EC 3.1.3.26). Catalysed by 4-phytase / acid phosphatase: unnamed protein product, appA.
* Lactosylceramide <=> Globotriaosylceramide. H2O + Globotriaosylceramide <=> D-Galactose + Lactosylceramide (R05961, EC 3.2.1.22). Catalysed by alpha-galactosidase: melA; alpha-galactosidase: unnamed protein product.
* 4-(4-Deoxy-alpha-D-gluc-4-enuronosyl)-D-galacturonate <=> 5-Dehydro-4-deoxy-D-glucuronate. 4-(4-Deoxy-alpha-D-gluc-4-enuronosyl)-D-galacturonate <=> 2 5-Dehydro-4-deoxy-D-glucuronate (R04382, EC 4.2.2.6). Catalysed by oligogalacturonide lyase: ogl (BN49_0841).
* Digalacturonate <=> 4-Deoxy-L-threo-hex-4-enopyranuronate. Digalacturonate <=> 4-Deoxy-L-threo-hex-4-enopyranuronate + D-Galacturonate (R13198, EC 4.2.2.6). Catalysed by oligogalacturonide lyase: ogl.
* 4-Deoxy-L-threo-hex-4-enopyranuronate <=> 5-Dehydro-4-deoxy-D-glucuronate (R13196, EC 4.2.99.25). Catalysed by unsaturated pyranuronate lyase: kdgF (BN49_0853).
* Ethanolamine <=> Acetaldehyde. Ethanolamine <=> Acetaldehyde + Ammonia (R00749, EC 4.3.1.7). Catalysed by ethanolamine ammonia-lyase large subunit: unnamed protein product (BN49_1280), eutB (BN49_3995); ethanolamine ammonia-lyase small subunit: unnamed protein product (BN49_1279), eutC (BN49_3994); ethanolamine utilization protein EutA: eutA (BN49_3996).
* CDP-diacylglycerol <=> Phosphatidylglycerophosphate. CDP-diacylglycerol + sn-Glycerol 3-phosphate <=> CMP + Phosphatidylglycerophosphate (R01801, EC 2.7.8.5). Catalysed by CDP-diacylglycerol---glycerol-3-phosphate 3-phosphatidyltransferase: pgsA (BN49_3515).
* Phosphatidylglycerophosphate <=> Phosphatidylglycerol. Phosphatidylglycerophosphate + H2O <=> Phosphatidylglycerol + Orthophosphate (R02029, EC 3.1.3.27). Catalysed by phosphatidylglycerophosphatase A: pgpA (BN49_1344); phosphatidylglycerophosphatase B: pgpB (BN49_2413).
* Cardiolipin <=> Phosphatidylglycerol. 2 Phosphatidylglycerol <=> Cardiolipin + Glycerol (R07390, EC 2.7.8.-). Catalysed by cardiolipin synthase A/B: ybhO (BN49_1865), cls (BN49_3299).
* D-Glucose 6-phosphate <=> D-Glucose. ATP + D-Glucose <=> ADP + D-Glucose 6-phosphate (R00299, EC 2.7.1.2). Catalysed by glucokinase: glk.
* D-Glucose 6-phosphate <=> D-Fructose 6-phosphate (R00771, EC 5.3.1.9). Catalysed by glucose-6-phosphate isomerase: pgi.
* Lactosylceramide <=> Glucosylceramide. Lactosylceramide + H2O <=> Glucosylceramide + D-Galactose (R03355, EC 3.2.1.23). Catalysed by beta-galactosidase: unnamed protein product, lacZ.
* Glutathione <=> Cys-Gly. Glutathione + H2O <=> Cys-Gly + L-Glutamate (R00494, EC 3.4.19.13). Catalysed by gamma-glutamyltranspeptidase / glutathione hydrolase: ggt (BN49_0309).
* Cys-Gly <=> Glycine + L-Cysteine. Cys-Gly + H2O <=> L-Cysteine + Glycine (R00899, EC 3.4.11.1, 3.4.11.2, 3.4.11.23, 3.4.13.-). Catalysed by leucyl aminopeptidase: pepA (BN49_4772); aminopeptidase N: pepN (BN49_2063); dipeptidase D: pepD (BN49_1217); PepB aminopeptidase: pepB (BN49_4063).
* Glutathione <=> (5-L-Glutamyl)-L-amino acid. Glutathione + L-Amino acid <=> Cys-Gly + (5-L-Glutamyl)-L-amino acid (R01262, EC 2.3.2.2). Catalysed by gamma-glutamyltranspeptidase / glutathione hydrolase: ggt.
* Glutathione <=> R-S-Glutathione. RX + Glutathione <=> Halide + R-S-Glutathione (R03522, EC 2.5.1.18). Catalysed by glutathione S-transferase: unnamed protein product (BN49_0250), unnamed protein product (BN49_1922), gst (BN49_3069), yfcF (BN49_3908), unnamed protein product (BN49_4967).
* R-S-Glutathione <=> R-S-Cysteinylglycine. R-S-Glutathione + H2O <=> R-S-Cysteinylglycine + L-Glutamate (R03916, EC 2.3.2.2). Catalysed by gamma-glutamyltranspeptidase / glutathione hydrolase: ggt.
* R-S-Cysteinylglycine <=> S-Substituted L-cysteine. R-S-Cysteinylglycine + H2O <=> S-Substituted L-cysteine + Glycine (R04951, EC 3.4.11.1, 3.4.11.2, 3.4.11.23, 3.4.13.-). Catalysed by leucyl aminopeptidase: pepA; aminopeptidase N: pepN; dipeptidase D: pepD; PepB aminopeptidase: pepB.
* Glutathione disulfide <=> Glutathione. 2 Glutathione + NADP+ <=> Glutathione disulfide + NADPH + H+ (R00115, EC 1.8.1.7). Catalysed by glutathione reductase (NADPH): gor (BN49_0251).
* Glutathione <=> 5-Oxoproline + Cys-Gly. Glutathione <=> Cys-Gly + 5-Oxoproline (R11861, EC 4.3.2.7). Catalysed by glutathione-specific gamma-glutamylcyclotransferase: chaC (BN49_3335).
* Glutathione disulfide <=> Glutathione. Hydrogen peroxide + 2 Glutathione <=> Glutathione disulfide + 2 H2O (R00274, EC 1.11.1.9). Catalysed by glutathione peroxidase: unnamed protein product (BN49_2322), btuE (BN49_3275).
* L-Fucose <=> L-Fuculose (R03163, EC 5.3.1.25, 5.3.1.3). Catalysed by L-fucose/D-arabinose isomerase: fucI (BN49_0959).
* L-Fuculose <=> L-Fuculose 1-phosphate. ATP + L-Fuculose <=> ADP + L-Fuculose 1-phosphate (R03241, EC 2.7.1.51). Catalysed by L-fuculokinase: fucK (BN49_0958).
* L-Fuculose 1-phosphate <=> Glycerone phosphate. L-Fuculose 1-phosphate <=> Glycerone phosphate + (S)-Lactaldehyde (R02262, EC 4.1.2.17). Catalysed by L-fuculose-phosphate aldolase: fucA.
* Nitroalkane <=> Nitrite. Ethylnitronate + Oxygen + Reduced FMN <=> Acetaldehyde + Nitrite + FMN + H2O (R00025, EC 1.13.12.16). Catalysed by nitronate monooxygenase: unnamed protein product (BN49_2756).
* (R)-Malate <=> Pyruvate. (R)-Malate + NAD+ <=> Pyruvate + CO2 + NADH + H+ (R00215, EC 1.1.1.83). Catalysed by tartrate dehydrogenase/decarboxylase / D-malate dehydrogenase: ttuC (BN49_2103), ttuC2 (BN49_2392).
* (R,R)-Tartaric acid <=> Oxaloacetate. (R,R)-Tartaric acid <=> Oxaloacetate + H2O (R00339, EC 4.2.1.32). Catalysed by L(+)-tartrate dehydratase alpha subunit: unnamed protein product (BN49_0480); L(+)-tartrate dehydratase beta subunit: unnamed protein product (BN49_0481).
* 4-Carboxy-4-hydroxy-2-oxoadipate <=> Oxaloacetate. 4-Carboxy-4-hydroxy-2-oxoadipate <=> Oxaloacetate + Pyruvate (R00350, EC 4.1.3.17). Catalysed by 4-hydroxy-4-methyl-2-oxoglutarate aldolase: unnamed protein product.
* 4-Hydroxy-2-oxoglutarate <=> Glyoxylate. 4-Hydroxy-2-oxoglutarate <=> Pyruvate + Glyoxylate (R00470, EC 4.1.3.42). Catalysed by 2-dehydro-3-deoxyphosphogluconate aldolase / (4S)-4-hydroxy-2-oxoglutarate aldolase: eda.
* L-Asparagine <=> L-Aspartate. ATP + L-Aspartate + Ammonia <=> AMP + Diphosphate + L-Asparagine (R00483, EC 6.3.1.1). Catalysed by aspartate--ammonia ligase: asnA (BN49_5058).
* L-Asparagine <=> L-Aspartate. L-Asparagine + H2O <=> L-Aspartate + Ammonia (R00485, EC 3.5.1.1). Catalysed by L-asparaginase: ansB (BN49_2300), ansA (BN49_2335); L-asparaginase / beta-aspartyl-peptidase: iaaA (BN49_1912).
* L-Asparagine <=> L-Aspartate. ATP + L-Aspartate + L-Glutamine + H2O <=> AMP + Diphosphate + L-Asparagine + L-Glutamate (R00578, EC 6.3.5.4). Catalysed by asparagine synthase (glutamine-hydrolysing): asnB (BN49_1749).
* ITP <=> IDP. ITP + H2O <=> IDP + Orthophosphate (R00719, EC 3.6.1.73). Catalysed by inosine/xanthosine triphosphatase: unnamed protein product (BN49_4347).
* ITP <=> IMP. ITP + H2O <=> IMP + Diphosphate (R00720, EC 3.6.1.66). Catalysed by XTP/dITP diphosphohydrolase: rdgB; nucleoside triphosphate diphosphatase: mazG.
* ITP <=> IDP. ATP + IDP <=> ADP + ITP (R00722, EC 2.7.4.6). Catalysed by nucleoside-diphosphate kinase: ndk.
* Ethanol <=> Acetaldehyde. Ethanol + NADP+ <=> Acetaldehyde + NADPH + H+ (R00746, EC 1.1.1.2). Catalysed by alcohol/geraniol dehydrogenase (NADP+): yjgB (BN49_4754); alcohol dehydrogenase (NADP+): unnamed protein product (BN49_0083).
* Ethanol <=> Acetaldehyde. Ethanol + NAD+ <=> Acetaldehyde + NADH + H+ (R00754, EC 1.1.1.1). Catalysed by alcohol dehydrogenase: unnamed protein product; S-(hydroxymethyl)glutathione dehydrogenase / alcohol dehydrogenase: unnamed protein product; alcohol dehydrogenase: eutG (BN49_3998); acetaldehyde dehydrogenase / alcohol dehydrogenase: adhE; alcohol dehydrogenase, propanol-preferring: unnamed protein product.
* Maltose 6'-phosphate <=> D-Glucose 6-phosphate. H2O + Maltose 6'-phosphate <=> D-Glucose + D-Glucose 6-phosphate (R00838, EC 3.2.1.122). Catalysed by maltose-6'-phosphate glucosidase: aglB, malH.
* Mannitol <=> D-Fructose. Mannitol + NAD+ <=> D-Fructose + NADH + H+ (R00868, EC 1.1.1.11). Catalysed by D-arabinitol 4-dehydrogenase: dalD (BN49_3760).
* D-Ribose <=> D-Ribose 5-phosphate. ATP + D-Ribose <=> ADP + D-Ribose 5-phosphate (R01051, EC 2.7.1.15). Catalysed by ribokinase: unnamed protein product (BN49_2809), unnamed protein product (BN49_2822), rbsK (BN49_5050).
* ADP-ribose <=> D-Ribose 5-phosphate. ADP-ribose + H2O <=> AMP + D-Ribose 5-phosphate (R01054, EC 3.6.1.13, 3.6.1.-). Catalysed by ADP-ribose diphosphatase: unnamed protein product (BN49_0080), yqiE (BN49_0660); ADP compounds hydrolase: unnamed protein product (BN49_0349).
* Histamine <=> L-Histidine. L-Histidine <=> Histamine + CO2 (R01167, EC 4.1.1.22). Catalysed by histidine decarboxylase: hdc (BN49_pI0079).
* Butanal <=> Butanoyl-CoA. Butanal + CoA + NAD+ <=> Butanoyl-CoA + NADH + H+ (R01172, EC 1.2.1.10). Catalysed by acetaldehyde dehydrogenase / alcohol dehydrogenase: adhE; acetaldehyde dehydrogenase: mhpF.
* 2-Oxosuccinamate <=> Oxaloacetate. 2-Oxosuccinamate + H2O <=> Oxaloacetate + Ammonia (R00348, EC 3.5.1.3). Catalysed by omega-amidase: yafV.
* Phenyllactate <=> Phenylpyruvate. Phenyllactate + NAD+ <=> Phenylpyruvate + NADH + H+ (R01370, EC 1.1.1.237). Catalysed by hydroxycarboxylate dehydrogenase B: ybiC (BN49_3194).
* Phenyllactate <=> Phenylpyruvate. Phenyllactate + NADP+ <=> Phenylpyruvate + NADPH + H+ (R01371, EC 1.1.1.237). Catalysed by hydroxycarboxylate dehydrogenase B: ybiC.
* Acyl-[acyl-carrier protein] <=> trans-2,3-Dehydroacyl-[acyl-carrier protein]. Acyl-[acyl-carrier protein] + NADP+ <=> trans-2,3-Dehydroacyl-[acyl-carrier protein] + NADPH + H+ (R01404, EC 1.3.1.10). Catalysed by enoyl-[acyl-carrier protein] reductase I: fabI.
* 5-Methylcytosine <=> Thymine. 5-Methylcytosine + H2O <=> Thymine + Ammonia (R01411, EC 3.5.4.1). Catalysed by cytosine/creatinine deaminase: unnamed protein product, codA.
* 1,4-beta-D-Xylan <=> D-Xylose. D-Xylose + 1,4-beta-D-Xylan <=> 1,4-beta-D-Xylan + H2O (R01433, EC 3.2.1.37). Catalysed by xylan 1,4-beta-xylosidase: xynB (BN49_4726).
* D-Xylose <=> D-Xylulose (R01432, EC 5.3.1.5). Catalysed by xylose isomerase: xylA, xylA2.
* Cob(I)alamin <=> Cobamide coenzyme. ATP + Cob(I)alamin <=> Triphosphate + Cobamide coenzyme (R01492, EC 2.5.1.154, 2.5.1.17). Catalysed by cob(I)alamin adenosyltransferase: unnamed protein product; ethanolamine utilization cobalamin adenosyltransferase: eutT (BN49_4004); cob(I)alamin adenosyltransferase: btuR.
* Deoxycytidine <=> dCMP. dCMP + H2O <=> Deoxycytidine + Orthophosphate (R01664, EC 3.1.3.5, 3.1.3.89, 3.1.3.-). Catalysed by 5'-nucleotidase: nagD; 5'/3'-nucleotidase: surE; 5'-deoxynucleotidase: unnamed protein product; pyrimidine 5'-nucleotidase: yjjG; 5'-nucleotidase / UDP-sugar diphosphatase: ushA.
* Pyridoxal <=> Pyridoxine. Pyridoxine + NADP+ <=> Pyridoxal + NADPH + H+ (R01708, EC 1.1.1.65). Catalysed by pyridoxine 4-dehydrogenase: unnamed protein product (BN49_0835).
* Pyridoxal <=> Pyridoxamine. Pyridoxamine + H2O + Oxygen <=> Pyridoxal + Ammonia + Hydrogen peroxide (R01710, EC 1.4.3.5). Catalysed by pyridoxamine 5'-phosphate oxidase: pdxH.
* Pyridoxal <=> Pyridoxine. Pyridoxine + Oxygen <=> Pyridoxal + Hydrogen peroxide (R01711, EC 1.4.3.5). Catalysed by pyridoxamine 5'-phosphate oxidase: pdxH.
* (R)-S-Lactoylglutathione <=> (R)-Lactate. (R)-S-Lactoylglutathione + H2O <=> Glutathione + (R)-Lactate (R01736, EC 3.1.2.6). Catalysed by hydroxyacylglutathione hydrolase: gloB (BN49_1196), ycbL (BN49_2053).
* 2-Keto-D-gluconic acid <=> D-Gluconic acid. D-Gluconic acid + NADP+ <=> 2-Keto-D-gluconic acid + NADPH + H+ (R01739, EC 1.1.1.215). Catalysed by glyoxylate/hydroxypyruvate/2-ketogluconate reductase: ghrB.
* 2-Keto-D-gluconic acid <=> D-Gluconic acid. D-Gluconic acid + FAD <=> 2-Keto-D-gluconic acid + FADH2 (R01741, EC 1.1.99.3). Catalysed by gluconate 2-dehydrogenase alpha chain: unnamed protein product (BN49_3188); gluconate 2-dehydrogenase gamma chain: unnamed protein product (BN49_3189); gluconate 2-dehydrogenase (acceptor) , cytochrome c subunit: unnamed protein product (BN49_3187).
* O-Acetyl-L-homoserine <=> L-Homoserine. Acetyl-CoA + L-Homoserine <=> CoA + O-Acetyl-L-homoserine (R01776, EC 2.3.1.31). Catalysed by homoserine O-succinyltransferase/O-acetyltransferase: metA.
* Quinate <=> 3-Dehydroquinate. Quinate + PQQ <=> PQQH2 + 3-Dehydroquinate (R01873, EC 1.1.5.8). Catalysed by quinate dehydrogenase (quinone): qumA.
* Glutathionylspermidine <=> Spermidine + Glutathione. ATP + Glutathione + Spermidine <=> ADP + Orthophosphate + Glutathionylspermidine (R01917, EC 6.3.1.8). Catalysed by glutathionylspermidine amidase/synthetase: gsp (BN49_0688).
* Glutathionylspermidine <=> Spermidine + Glutathione. Glutathionylspermidine + H2O <=> Glutathione + Spermidine (R01918, EC 3.5.1.78). Catalysed by glutathionylspermidine amidase/synthetase: gsp.
* O-Acetyl-L-homoserine <=> L-Homocysteine. O-Acetyl-L-homoserine + Thiosulfate + Thioredoxin + H+ <=> L-Homocysteine + Sulfite + Thioredoxin disulfide + Acetate (R02026). Catalysed by cystathionine gamma-synthase: metB.
* Mannitol <=> D-Mannitol 1-phosphate. D-Mannitol 1-phosphate + H2O <=> Mannitol + Orthophosphate (R02167, EC 3.1.3.22). Catalysed by mannitol-1-/sugar-/sorbitol-6-phosphatase: yfbT (BN49_3901); mannitol-1-/sugar-/sorbitol-6-/2-deoxyglucose-6-phosphatase: yniC (BN49_2377), unnamed protein product (BN49_3757).
* D-Mannitol 1-phosphate <=> D-Fructose 6-phosphate. D-Mannitol 1-phosphate + NAD+ <=> D-Fructose 6-phosphate + NADH + H+ (R00758, EC 1.1.1.17). Catalysed by mannitol-1-phosphate 5-dehydrogenase: mtlD (BN49_0168).
* Propane-1,2-diol <=> (S)-Lactaldehyde. Propane-1,2-diol + NAD+ <=> (S)-Lactaldehyde + NADH + H+ (R02257, EC 1.1.1.77). Catalysed by lactaldehyde reductase: fucO.
* (S)-Lactaldehyde <=> (S)-Lactate. (S)-Lactaldehyde + NAD+ + H2O <=> (S)-Lactate + NADH + H+ (R01446, EC 1.2.1.22). Catalysed by lactaldehyde dehydrogenase / glycolaldehyde dehydrogenase: aldA.
* (S)-Lactaldehyde <=> Methylglyoxal. (S)-Lactaldehyde + NAD+ <=> Methylglyoxal + NADH + H+ (R10715, EC 1.1.1.6). Catalysed by glycerol dehydrogenase: dhaD, gldA.
* Arachidonate <=> Phosphatidylcholine. Phosphatidylcholine + H2O <=> 1-Acyl-sn-glycero-3-phosphocholine + Arachidonate (R01317, EC 3.1.1.4). Catalysed by phospholipase A1/A2: pldA.
* Nicotinamide-beta-riboside <=> Nicotinamide. Nicotinamide-beta-riboside + Orthophosphate <=> Nicotinamide + alpha-D-Ribose 1-phosphate (R02294, EC 2.4.2.1). Catalysed by purine-nucleoside phosphorylase: deoD.
* Nicotinamide-beta-riboside <=> Nicotinamide D-ribonucleotide. Nicotinamide D-ribonucleotide + H2O <=> Nicotinamide-beta-riboside + Orthophosphate (R02323, EC 3.1.3.5). Catalysed by 5'-nucleotidase: nagD; 5'/3'-nucleotidase: surE; 5'-nucleotidase / UDP-sugar diphosphatase: ushA.
* Nicotinamide D-ribonucleotide <=> NAD+. NAD+ + H2O <=> AMP + Nicotinamide D-ribonucleotide (R00103, EC 3.6.1.22, 3.6.1.9). Catalysed by NAD+ diphosphatase: nudC; nucleoside triphosphate diphosphatase: mazG.
* Nicotinamide D-ribonucleotide <=> NAD+. ATP + Nicotinamide D-ribonucleotide <=> Diphosphate + NAD+ (R00137, EC 2.7.7.1, 2.7.7.18). Catalysed by nicotinate-nucleotide adenylyltransferase: nadD; HTH-type transcriptional regulator, transcriptional repressor of NAD biosynthesis genes: nadR.
* Nicotinamide D-ribonucleotide <=> Nicotinate D-ribonucleotide. Nicotinamide D-ribonucleotide + H2O <=> Nicotinate D-ribonucleotide + Ammonia (R02322, EC 3.5.1.42). Catalysed by nicotinamide-nucleotide amidase: ygdA (BN49_1096).
* Nicotinamide-beta-riboside <=> Nicotinamide D-ribonucleotide. ATP + Nicotinamide-beta-riboside <=> ADP + Nicotinamide D-ribonucleotide (R02324, EC 2.7.1.22). Catalysed by HTH-type transcriptional regulator, transcriptional repressor of NAD biosynthesis genes: nadR.
* Propane-1,2-diol <=> Propanal. Propane-1,2-diol <=> Propanal + H2O (R02376, EC 4.2.1.28). Catalysed by propanediol dehydratase large subunit: pduC (BN49_0903); propanediol dehydratase medium subunit: pduD (BN49_0902); propanediol dehydratase small subunit: pduE (BN49_0901).
* Propane-1-ol <=> Propanal. Propane-1-ol + NAD+ <=> Propanal + NADH + H+ (R02377, EC 1.1.1.202). Catalysed by 1,3-propanediol dehydrogenase: dhaT (BN49_0617); 1-propanol dehydrogenase: pduQ (BN49_0891).
* L-Rhamnose <=> L-Rhamnulose (R02437, EC 5.3.1.14). Catalysed by L-rhamnose isomerase: rhaA (BN49_4644).
* L-Rhamnulose <=> L-Rhamnulose 1-phosphate. ATP + L-Rhamnulose <=> ADP + L-Rhamnulose 1-phosphate (R03014, EC 2.7.1.5). Catalysed by rhamnulokinase: rhaB.
* L-Rhamnulose 1-phosphate <=> Glycerone phosphate. L-Rhamnulose 1-phosphate <=> Glycerone phosphate + (S)-Lactaldehyde (R02263, EC 4.1.2.19). Catalysed by rhamnulose-1-phosphate aldolase: rhaD.
* L-Rhamnonate <=> 2-Dehydro-3-deoxy-L-rhamnonate. L-Rhamnonate <=> 2-Dehydro-3-deoxy-L-rhamnonate + H2O (R03774, EC 4.2.1.90). Catalysed by L-rhamnonate dehydratase: rhmD (BN49_3869).
* 2-Dehydro-3-deoxy-L-rhamnonate <=> (S)-Lactaldehyde. 2-Dehydro-3-deoxy-L-rhamnonate <=> (S)-Lactaldehyde + Pyruvate (R02261, EC 4.1.2.53). Catalysed by 2-dehydro-3-deoxy-L-rhamnonate aldolase: rhmA (BN49_3867).
* Deoxycytidine <=> Deoxyuridine. Deoxycytidine + H2O <=> Deoxyuridine + Ammonia (R02485, EC 3.5.4.5). Catalysed by cytidine deaminase: cdd.
* Deoxyuridine <=> dUMP. ATP + Deoxyuridine <=> ADP + dUMP (R02099, EC 2.7.1.21). Catalysed by thymidine kinase: tdk.
* Deoxyuridine <=> dUMP. dUMP + H2O <=> Deoxyuridine + Orthophosphate (R02102, EC 3.1.3.5, 3.1.3.89, 3.1.3.-). Catalysed by 5'-nucleotidase: nagD; 5'/3'-nucleotidase: surE; 5'-deoxynucleotidase: unnamed protein product; pyrimidine 5'-nucleotidase: yjjG; 5'-nucleotidase / UDP-sugar diphosphatase: ushA.
* Deoxyuridine <=> Uracil. Deoxyuridine + Orthophosphate <=> Uracil + 2-Deoxy-D-ribose 1-phosphate (R02484, EC 2.4.2.3, 2.4.2.4, 2.4.2.1). Catalysed by uridine phosphorylase: udp; thymidine phosphorylase: deoA; purine-nucleoside phosphorylase: deoD.
* (R)-Lactaldehyde <=> Methylglyoxal. (R)-Lactaldehyde + NAD+ <=> Methylglyoxal + NADH + H+ (R02527, EC 1.1.1.79). Catalysed by glyoxylate/hydroxypyruvate reductase: unnamed protein product, ghrA.
* (R)-S-Lactoylglutathione <=> Methylglyoxal. (R)-S-Lactoylglutathione <=> Glutathione + Methylglyoxal (R02530, EC 4.4.1.5). Catalysed by lactoylglutathione lyase: unnamed protein product (BN49_2807), gloA (BN49_3086), unnamed protein product (BN49_3114).
* Mannitol <=> D-Mannitol 1-phosphate. Protein N(pi)-phospho-L-histidine + Mannitol <=> Protein histidine + D-Mannitol 1-phosphate (R02704, EC 2.7.1.197). Catalysed by mannitol PTS system EIIA component: unnamed protein product (BN49_2790); mannitol PTS system EIICBA or EIICB component: mtlA (BN49_0169).
* beta-D-Fructose 6-phosphate <=> alpha-D-Glucose 6-phosphate. alpha-D-Glucose 6-phosphate <=> beta-D-Fructose 6-phosphate (R02740, EC 5.3.1.9). Catalysed by glucose-6-phosphate isomerase: pgi.
* 2-Deoxy-D-ribose 1-phosphate <=> 2-Deoxy-D-ribose 5-phosphate (R02749, EC 5.4.2.7). Catalysed by phosphopentomutase: deoB.
* 2-Deoxy-D-ribose 5-phosphate <=> D-Glyceraldehyde 3-phosphate. 2-Deoxy-D-ribose 5-phosphate <=> D-Glyceraldehyde 3-phosphate + Acetaldehyde (R01066, EC 4.1.2.4). Catalysed by deoxyribose-phosphate aldolase: deoC (BN49_2812), deoC2 (BN49_4359).
* 2-Deoxy-D-ribose 5-phosphate <=> Deoxyribose. 2-Deoxy-D-ribose 5-phosphate + ADP <=> Deoxyribose + ATP (R02750, EC 2.7.1.15). Catalysed by ribokinase: unnamed protein product, rbsK.
